Path2Models BMID000000141484: Arginine and proline metabolism
Organism: Sulfolobus acidocaldarius (strain ATCC 33909 / DSM 639 / JCM 8929 / NBRC 15157 / NCIMB 11770)
35 reactions and 51 genes.
The model assigns no subsystems; reactions are grouped by the KEGG pathway of their KEGG reaction, so a group may be only a fragment of its pathway. Arrows are two-way because the pipeline did not curate directions.

1. 2-(Nomega-L-arginino)succinate arginine-lyase (fumarate-forming) (MNXR782_i), EC 4.3.2.1
   L-argininium(1+) + fumarate(2-) ⇌ (N(omega)-L-arginino)succinate(1-)  (intracellular)
   Genes: argH [Saci_1618] or MetaCyc_GH9J_1589_MONOMER
   KEGG R01086

2. L-Citrulline:L-aspartate ligase (AMP-forming) (MNXR783_i), EC 6.3.4.5
   H(+) + diphosphate(3-) + AMP + (N(omega)-L-arginino)succinate(1-) ⇌ L-citrulline zwitterion + ATP + L-aspartate(1-)  (intracellular)
   Genes: SACI_RS07720 [Saci_1617] or MetaCyc_GH9J_1588_MONOMER
   KEGG R01954

3. Carbamoyl-phosphate:L-ornithine carbamoyltransferase (MNXR3940_i), EC 2.1.3.3
   H(+) + L-citrulline zwitterion + phosphate ⇌ L-ornithinium(1+) + carbamoyl phosphate(2-)  (intracellular)
   Genes: argF [Saci_1408] or MetaCyc_GH9J_1386_MONOMER
   KEGG R01398

4. L-ornithine ammonia-lyase (cyclizing; L-proline-forming) (MNXR3985_i), EC 4.3.1.12
   L-ornithinium(1+) ⇌ L-proline + NH4(+)  (intracellular)
   Genes: SACI_RS11470 [Saci_2372] or MetaCyc_GH9J_2329_MONOMER
   KEGG R00671

5. L-glutamate:NAD+ oxidoreductase (deaminating) (MNXR32818_i), EC 1.4.1.2, 1.4.1.3, 1.4.1.4
   H2O + NAD(+) + L-glutamate ⇌ H(+) + NADH(2-) + NH4(+) + 2-oxoglutarate  (intracellular)
   Genes: SACI_RS00740 [Saci_0155] or SACI_RS06835 [Saci_1428] or MetaCyc_GH9J_154_MONOMER
   KEGG R00243

6. L-Glutamate:NADP+ oxidoreductase (deaminating) (MNXR33333_i), EC 1.4.1.13, 1.4.1.2, 1.4.1.3, 1.4.1.4
   H2O + NADP(+) + L-glutamate ⇌ H(+) + NH4(+) + 2-oxoglutarate + NADPH  (intracellular)
   Genes: SACI_RS00740 [Saci_0155] or SACI_RS06835 [Saci_1428] or MetaCyc_GH9J_154_MONOMER
   KEGG R00248

7. N2-Acetyl-L-ornithine:2-oxoglutarate aminotransferase (MNXR30610_i), EC 2.6.1.11
   2-oxoglutarate + N(2)-acetyl-L-ornithine zwitterion ⇌ 2-acetamido-5-oxopentanoate + L-glutamate  (intracellular)
   Genes: lysJ [Saci_0755] or MetaCyc_GH9J_743_MONOMER
   KEGG R02283

8. N-acetyl-L-glutamate-5-semialdehyde:NADP+ 5-oxidoreductase (phosphrylating) (MNXR571_i), EC 1.2.1.38
   H(+) + N-acetyl-L-gamma-glutamyl phosphate(3-) + NADPH ⇌ 2-acetamido-5-oxopentanoate + NADP(+) + phosphate  (intracellular)
   Genes: argC [Saci_0750] or MetaCyc_GH9J_738_MONOMER
   KEGG R03443

9. (S)-1-pyrroline-5-carboxylate:NADP+ oxidoreductase (MNXR32829_i), EC 1.5.1.12
   2 H2O + (S)-1-pyrroline-5-carboxylate + NADP(+) ⇌ H(+) + NADPH + L-glutamate  (intracellular)
   Genes: SACI_RS00790 [Saci_0166]
   KEGG R00708

10. L-Glutamate:ammonia ligase (ADP-forming) (MNXR32767_i), EC 6.3.1.2
   H(+) + L-glutamine zwitterion + ADP + phosphate ⇌ NH4(+) + ATP + L-glutamate  (intracellular)
   Genes: SACI_RS02660 [Saci_0558] or glnA [Saci_1483] or SACI_RS10355 [Saci_2141] or MetaCyc_GH9J_550_MONOMER or MetaCyc_GH9J_1458_MONOMER or MetaCyc_GH9J_2100_MONOMER
   KEGG R00253

11. (S)-1-pyrroline-5-carboxylate:NAD+ oxidoreductase (MNXR32068_i), EC 1.5.1.-, 1.5.1.12
   2 H2O + (S)-1-pyrroline-5-carboxylate + NAD(+) ⇌ H(+) + NADH(2-) + L-glutamate  (intracellular)
   Genes: SACI_RS00790 [Saci_0166]
   KEGG R00707

12. L-erythro-4-hydroxyglutamate:2-oxoglutarate aminotransferase (MNXR59766_i), EC 2.6.1.1, 2.6.1.23
   2-oxoglutarate + 4-hydroxy-L-glutamate(1-) ⇌ L-glutamate + D-4-hydroxy-2-oxoglutarate  (intracellular)
   Genes: SACI_RS06835 [Saci_1428]
   KEGG R05052

13. D-Aspartate:2-oxoglutarate aminotransferase (MNXR59767_i), EC 2.6.1.21
   4-hydroxy-L-glutamate(1-) + oxaloacetate ⇌ D-4-hydroxy-2-oxoglutarate + D-aspartate(1-)  (intracellular)
   Genes: SACI_RS06835 [Saci_1428]
   KEGG R05053

14. L-Glutamate 5-semialdehyde:NAD+ oxidoreductase (MNXR32297_i), EC 1.5.1.12
   H2O + L-glutamic 5-semialdehyde zwitterion + NAD(+) ⇌ 2 H(+) + NADH(2-) + L-glutamate  (intracellular)
   Genes: SACI_RS00790 [Saci_0166]
   KEGG R00245

15. L-Glutamine amidohydrolase (MNXR32746_i), EC 1.4.1.13, 1.4.7.1, 3.5.1.2, 3.5.1.38, 4.3.3.6, 6.3.5.4, 6.3.5.5
   H2O + L-glutamine zwitterion ⇌ NH4(+) + L-glutamate  (intracellular)
   Genes: SACI_RS02660 [Saci_0558] or glnA [Saci_1483] or SACI_RS10355 [Saci_2141] or MetaCyc_GH9J_1527_MONOMER or MetaCyc_GH9J_1590_MONOMER or MetaCyc_GH9J_1591_MONOMER
   KEGG R00256

16. acetyl-CoA:L-glutamate N-acetyltransferase (MNXR30582_i), EC 2.1.4.1, 2.3.1.1
   H(+) + CoA + N-acetyl-L-glutamate(2-) ⇌ acetyl-CoA(4-) + L-glutamate  (intracellular)
   KEGG R00259

17. Creatinine iminohydrolase (MNXR5481_i), EC 3.5.4.1, 3.5.4.21
   H(+) + creatinine + H2O ⇌ NH4(+) + N-methylhydantoin  (intracellular)
   Genes: SACI_RS05120 [Saci_1072]
   KEGG R02922

18. N-Methylimidazolidine-2,4-dione amidohydrolase (ATP-hydrolysing) (MNXR6117_i), EC 3.5.2.14
   2 H(+) + N-carbamoylsarcosinate + ADP + phosphate ⇌ N-methylhydantoin + 2 H2O + ATP  (intracellular)
   Genes: SACI_RS01800 [Saci_0368] or SACI_RS01805 [Saci_0369] or SACI_RS09870 [Saci_2041] or SACI_RS09875 [Saci_2042]
   KEGG R03187

19. ATP:carbamate phosphotransferase (MNXR1064_i), EC 2.7.2.2
   2 H(+) + carbamoyl phosphate(2-) + ADP ⇌ CO(2) + NH4(+) + ATP  (intracellular)
   KEGG R00150

20. S-adenosyl-L-methionine carboxy-lyase [(5-deoxy-5-adenosyl)(3-aminopropyl)methylsulfonium-forming] (MNXR484_i), EC 4.1.1.50
   H(+) + S-adenosyl-L-methionine ⇌ CO(2) + S-adenosylmethioninaminium  (intracellular)
   Genes: speD [Saci_1363] or speD [Saci_1568] or MetaCyc_GH9J_1341_MONOMER or MetaCyc_GH9J_1540_MONOMER
   KEGG R00178

21. S-adenosylmethioninamine:putrescine 3-aminopropyltransferase (MNXR4892_i), EC 2.5.1.16
   H(+) + spermidine(3+) + 5'-S-methyl-5'-thioadenosine ⇌ putrescine + S-adenosylmethioninaminium  (intracellular)
   Genes: speE [Saci_0643] or MetaCyc_GH9J_634_MONOMER
   KEGG R01920

22. S-adenosylmethioninamine:spermidine 3-aminopropyltransferase (MNXR4895_i), EC 2.5.1.16, 2.5.1.22
   H(+) + 5'-S-methyl-5'-thioadenosine + spermine(4+) ⇌ spermidine(3+) + S-adenosylmethioninaminium  (intracellular)
   Genes: speE [Saci_0643]
   KEGG R02869

23. Agmatine amidinohydrolase (MNXR558_i), EC 3.5.3.11
   H2O + agmatinium(2+) ⇌ urea + putrescine  (intracellular)
   Genes: speB [Saci_0863] or speB [Saci_2134] or MetaCyc_GH9J_849_MONOMER
   KEGG R01157

24. L-Arginine amidinohydrolase (MNXR780_i), EC 3.5.3.1
   H2O + L-argininium(1+) ⇌ L-ornithinium(1+) + urea  (intracellular)
   Genes: MetaCyc_GH9J_2093_MONOMER
   KEGG R00551

25. N2-Acetyl-L-ornithine amidohydrolase (MNXR437_i), EC 3.5.1.14, 3.5.1.16
   H2O + N(2)-acetyl-L-ornithine zwitterion ⇌ L-ornithinium(1+) + acetate  (intracellular)
   Genes: MetaCyc_GH9J_2090_MONOMER
   KEGG R00669

26. N-acetyl-L-citrulline amidohydrolase (MNXR8886_i), EC 3.5.1.16, 3.5.1.-
   H2O + N-acetyl-L-citrullinate ⇌ L-citrulline zwitterion + acetate  (intracellular)
   Genes: MetaCyc_GH9J_2090_MONOMER
   KEGG R09107

27. L-1-Pyrroline-3-hydroxy-5-carboxylate:NAD+ oxidoreductase (MNXR26532_i), EC 1.5.1.-, 1.5.1.12
   2 H2O + NAD(+) + 1-pyrroline-3-hydroxy-5-carboxylate ⇌ H(+) + NADH(2-) + 4-hydroxy-L-glutamate(1-)  (intracellular)
   Genes: SACI_RS00790 [Saci_0166]
   KEGG R04444

28. L-1-Pyrroline-3-hydroxy-5-carboxylate:NADP+ oxidoreductase (MNXR26535_i), EC 1.5.1.12
   2 H2O + NADP(+) + 1-pyrroline-3-hydroxy-5-carboxylate ⇌ H(+) + 4-hydroxy-L-glutamate(1-) + NADPH  (intracellular)
   Genes: SACI_RS00790 [Saci_0166]
   KEGG R04445

29. L-erythro-4-Hydroxyglutamate:NAD+ oxidoreductase (MNXR54919_i), EC 1.5.1.12, 1.5.99.8
   H2O + L-4-hydroxyglutamate semialdehyde + NAD(+) ⇌ 2 H(+) + NADH(2-) + 4-hydroxy-L-glutamate(1-)  (intracellular)
   Genes: SACI_RS00790 [Saci_0166]
   KEGG R05051

30. 4-aminobutanal:NAD+ 1-oxidoreductase (MNXR337_i), EC 1.2.1.-, 1.2.1.19, 1.2.1.3
   H2O + 4-ammoniobutanal + NAD(+) ⇌ 2 H(+) + NADH(2-) + 4-aminobutanoate  (intracellular)
   Genes: SACI_RS08120 [Saci_1700] or SACI_RS08920 [Saci_1857] or SACI_RS09350 [Saci_1938]
   KEGG R02549

31. 4-Aminobutyraldehyde:NAD+ oxidoreductase (MNXR14923_i), EC 1.2.1.3
   H2O + 4-ammoniobutanal + NADP(+) ⇌ 2 H(+) + 4-aminobutanoate + NADPH  (intracellular)
   Genes: SACI_RS08120 [Saci_1700] or SACI_RS08920 [Saci_1857] or SACI_RS09350 [Saci_1938]
   KEGG R01986

32. N4-Acetylaminobutanal:NAD+ oxidoreductase (MNXR3689_i), EC 1.2.1.3
   2 H(+) + NADH(2-) + 4-acetamidobutanoate ⇌ 4-acetamidobutanal + H2O + NAD(+)  (intracellular)
   Genes: SACI_RS08120 [Saci_1700] or SACI_RS08920 [Saci_1857] or SACI_RS09350 [Saci_1938] or MetaCyc_GH9J_165_MONOMER or MetaCyc_GH9J_1080_MONOMER or MetaCyc_GH9J_1707_MONOMER or MetaCyc_GH9J_1905_MONOMER or MetaCyc_GH9J_1669_MONOMER
   KEGG R05050

33. N-succinyl-L-glutamate 5-semialdehyde:NAD+ oxidoreductase (MNXR4831_i), EC 1.2.1.71
   2 H(+) + NADH(2-) + N-(3-carboxylatopropanoyl)-L-glutamate(3-) ⇌ N-succinyl-L-glutamic 5-semialdehyde(2-) + H2O + NAD(+)  (intracellular)
   Genes: MetaCyc_GH9J_165_MONOMER or MetaCyc_GH9J_1080_MONOMER or MetaCyc_GH9J_1707_MONOMER or MetaCyc_GH9J_1905_MONOMER
   KEGG R05049

34. R00135 (MNXR59113_i), EC 3.4.11.5
   H2O + a peptide ⇌ L-proline + a peptide  (intracellular)
   Genes: SACI_RS09360 [Saci_1940] or SACI_RS09370 [Saci_1942]
   KEGG R00135

35. ATP:N-acetyl-L-glutamate 5-phosphotransferase (MNXR382_i), EC 2.7.2.8
   ATP + N-acetyl-L-glutamate(2-) ⇌ N-acetyl-L-gamma-glutamyl phosphate(3-) + ADP  (intracellular)
   Genes: SACI_RS03590 [Saci_0751] or MetaCyc_GH9J_739_MONOMER
   KEGG R02649

Genes: SACI_RS07720, MetaCyc_GH9J_1588_MONOMER, argH, MetaCyc_GH9J_1589_MONOMER, SACI_RS00740, SACI_RS06835, MetaCyc_GH9J_154_MONOMER, SACI_RS02660, glnA, SACI_RS10355, MetaCyc_GH9J_550_MONOMER, MetaCyc_GH9J_1458_MONOMER, MetaCyc_GH9J_2100_MONOMER, SACI_RS00790, speE, MetaCyc_GH9J_634_MONOMER, speD, MetaCyc_GH9J_1341_MONOMER, MetaCyc_GH9J_1540_MONOMER, argF, MetaCyc_GH9J_1386_MONOMER, SACI_RS03590, MetaCyc_GH9J_739_MONOMER, argC, MetaCyc_GH9J_738_MONOMER, lysJ, MetaCyc_GH9J_743_MONOMER, SACI_RS09360, SACI_RS09370, SACI_RS01800, SACI_RS01805, SACI_RS09870, SACI_RS09875, speB, MetaCyc_GH9J_849_MONOMER, SACI_RS08120, SACI_RS08920, SACI_RS09350, MetaCyc_GH9J_165_MONOMER, MetaCyc_GH9J_1080_MONOMER, MetaCyc_GH9J_1707_MONOMER, MetaCyc_GH9J_1905_MONOMER, MetaCyc_GH9J_1669_MONOMER, SACI_RS11470, MetaCyc_GH9J_2329_MONOMER, SACI_RS05120, MetaCyc_GH9J_1527_MONOMER, MetaCyc_GH9J_1590_MONOMER, MetaCyc_GH9J_1591_MONOMER, MetaCyc_GH9J_2093_MONOMER, MetaCyc_GH9J_2090_MONOMER